Alanine, aspartate and glutamate metabolism in Gardnerella vaginalis 75712
Subsystem of 698951.3 (emmamglass/Gardnerella_Pangenome), a genome-scale metabolic model of Gardnerella vaginalis 75712. It holds 10 reactions and 13 genes.
The model file names no subsystems; reactions are grouped by the subsystem or pathway that their identifiers have in BiGG, VMH, KEGG or MetaCyc, so a group may be only a fragment of its pathway.
Identifiers like gvg:HMPREF0421_20588 are KEGG genes, often of other species, which seem to stand in for this genome's matching genes.

- Citrulline + ATP + L-Aspartate => PPi + AMP + 2 H+ + L-Argininosuccinate in the cytosol. ARGSS (EC 6.3.4.5), encoded by gvg:HMPREF0421_20588.
- L-Argininosuccinate <=> L-Arginine + Fumarate in the cytosol. 2-(Nomega-L-arginino)succinate arginine-lyase (fumarate-forming) (EC 4.3.2.1), encoded by gvg:HMPREF0421_20589.
- ATP + NH3 + L-Aspartate => L-Asparagine + PPi + AMP + 2 H+ in the cytosol. L-Aspartate:ammonia ligase (AMP-forming) (EC 6.3.1.1, 6.3.5.4), no gene assigned.
- NADP + 2 L-Glutamate <=> NADPH + 2-Oxoglutarate + L-Glutamine + H+ in the cytosol. GOGAT (EC 1.4.1.13), encoded by dps:DP0632 or pho:PH0876.
- H2O + NADP + L-Glutamate <=> NH3 + NADPH + 2-Oxoglutarate + H+ in the cytosol. Glutamate Dehydrogenase 2 (EC 1.4.1.3, 1.4.1.4), encoded by dps:DP0632 or pho:PH0876.
- 2-Oxoglutarate + L-Alanine <=> Pyruvate + L-Glutamate in the cytosol. ALT (EC 2.6.1.2), encoded by gvh:HMPREF9231_0108 or gvh:HMPREF9231_0773.
- ATP + NH3 + L-Glutamate => ADP + Phosphate + L-Glutamine + H+ in the cytosol. Glutamate-Ammonia Ligase (EC 6.3.1.2), encoded by gvg:HMPREF0421_20432 or gvg:HMPREF0421_20521.
- H2O + L-Glutamine => NH3 + L-Glutamate in the cytosol. GLUN (EC 3.5.1.2, 3.5.1.38, 6.3.5.4), encoded by gvh:HMPREF9231_0806 or haxi:HAALTHF_04080n or gvh:HMPREF9231_0807.
- L-Glutamine + D-fructose-6-phosphate <=> L-Glutamate + D-Glucosamine phosphate in the cytosol. Glucosamine--Fructose-6-Phosphate Aminotransferase (Isomerizing) (EC 2.6.1.16), encoded by gvg:HMPREF0421_20924.
- 2-Oxoglutarate + L-Aspartate <=> L-Glutamate + Oxaloacetate in the cytosol. 2-oxoglutarate-glutamate aminotransferase (EC 2.6.1.1), encoded by gvh:HMPREF9231_1230.